One subsystem of AGORA2 Cutibacterium acnes HL038PA1, a genome-scale metabolic model of Cutibacterium acnes HL038PA1, version 2.01: 6 reactions and 5 genes.

- 2-Hydroxy-3-oxoadipate + Carbon dioxide <-> 2-Oxoglutarate + glyoxylate + proton in the cytosol. 2-Hydroxy-3-oxoadipate glyoxylate-lyase (carboxylating), encoded by HMPREF9583_RS04485.
- glyoxylate + Water + Nicotinamide adenine dinucleotide -> 2 proton + Nicotinamide adenine dinucleotide - reduced + oxalate(2-) in the cytosol. Glyoxylate Oxidase, encoded by WP_002516030.1.
- ATP + D-glycerate -> D-Glycerate 2-phosphate + ADP + proton in the cytosol. Glycerate Kinase (EC 2.7.1.165, 2.7.1.31), encoded by HMPREF9583_RS02880 or WP_002520548.1.
- ATP + D-xylulose -> ADP + proton + D-Xylulose 1-phosphate in the cytosol. Ketohexokinase (D-Xylulose) (EC 2.7.1.5), no gene assigned.
- D-Xylulose 1-phosphate <-> Dihydroxyacetone phosphate + glycolaldehyde in the cytosol. D-Fructose 1-Phosphate D-Glyceraldehyde-3-Phosphate-Lyase (EC 4.1.2.19), no gene assigned.
- 2-phosphonatoglycolate(3-) + Water -> glycolate + hydrogenphosphate in the cytosol. Phosphoglycolate Phosphatase (EC 3.1.3.18), encoded by HMPREF9583_RS07755.

Subsystem: Glyoxylate and dicarboxylate metabolism